GCF_022693425.1 (pascalaldo/bigg_models_data): Glycerophospholipid metabolism
Organism: an organism or community that the file does not name
11 reactions and 9 genes.
The model file names no subsystems; reactions are grouped by the subsystem or pathway that their identifiers have in BiGG, VMH, KEGG or MetaCyc, so a group may be only a fragment of its pathway.

1. Cardiolipin synthase (n-C16:0)
   2 Phosphatidylglycerol (dihexadecanoyl, n-C16:0) ⇌ Cardiolipin (tetrahexadecanoyl, n-C16:0) + Glycerol  (cytosol)
   Genes: CLOINNGCF_022693425_08810

2. CLS
   CDP-1,2-dihexadecanoylglycerol + Phosphatidylglycerol (dihexadecanoyl, n-C16:0) ⇌ Cardiolipin (tetrahexadecanoyl, n-C16:0) + CMP + H+  (cytosol)

3. Diacylglycerol kinase (n-C16:0), EC 2.7.1.107
   1,2-Diacyl-sn-glycerol (dihexadecanoyl, n-C16:0) + ATP → ADP + H+ + 1,2-dihexadecanoyl-sn-glycerol 3-phosphate  (cytosol)
   Genes: CLOINNGCF_022693425_19650

4. CDP-diacylglycerol synthetase (n-C16:0), EC 2.7.7.41
   CTP + H+ + 1,2-dihexadecanoyl-sn-glycerol 3-phosphate → CDP-1,2-dihexadecanoylglycerol + Diphosphate  (cytosol)
   Genes: CLOINNGCF_022693425_07185 or CLOINNGCF_022693425_18885

5. Phosphatidylglycerol synthase (n-C16:0), EC 2.7.8.5
   CDP-1,2-dihexadecanoylglycerol + Glycerol 3-phosphate → CMP + H+ + Phosphatidylglycerophosphate (dihexadecanoyl, n-C16:0)  (cytosol)
   Genes: CLOINNGCF_022693425_10530

6. Glycerol 3 phosphate dehydrogenase  NAD, EC 1.1.1.8, 1.1.1.94
   Dihydroxyacetone phosphate + H+ + NADH ⇌ Glycerol 3-phosphate + NAD+  (cytosol)
   Genes: CLOINNGCF_022693425_04775 or CLOINNGCF_022693425_17480 or CLOINNGCF_022693425_19505

7. Phosphatidylglycerol phosphate phosphatase (periplasm, n-C16:0), EC 3.1.3.27
   H2O + Phosphatidylglycerophosphate (dihexadecanoyl, n-C16:0) → Phosphatidylglycerol (dihexadecanoyl, n-C16:0) + Phosphate  (periplasm)

8. Cardiolipin synthase (periplasmic, n-C16:0)
   2 Phosphatidylglycerol (dihexadecanoyl, n-C16:0) ⇌ Cardiolipin (tetrahexadecanoyl, n-C16:0) + Glycerol  (periplasm)

9. Cardiolipin hydrolase (periplasm, n-C16:0)
   Cardiolipin (tetrahexadecanoyl, n-C16:0) + H2O → H+ + 1,2-dihexadecanoyl-sn-glycerol 3-phosphate + Phosphatidylglycerol (dihexadecanoyl, n-C16:0)  (periplasm)

10. Phosphatidate phosphatase (periplasmic, n-C16:0), EC 3.1.3.4
   H2O + 1,2-dihexadecanoyl-sn-glycerol 3-phosphate → 1,2-Diacyl-sn-glycerol (dihexadecanoyl, n-C16:0) + Phosphate  (periplasm)

11. Sulfite reductase
   5 H+ + 3 NADH + Sulfite → 3 H2O + Hydrogen sulfide + 3 NAD+  (cytosol)
   Genes: CLOINNGCF_022693425_18405

Genes: CLOINNGCF_022693425_08810, CLOINNGCF_022693425_19650, CLOINNGCF_022693425_07185, CLOINNGCF_022693425_18885, CLOINNGCF_022693425_04775, CLOINNGCF_022693425_17480, CLOINNGCF_022693425_19505, CLOINNGCF_022693425_10530, CLOINNGCF_022693425_18405